De Novo Triacylglycerol Biosynthesis TG(21:0/i-13:0/12:0) (SMP0035693, PW036595)

Organism: Homo sapiens
Category: Metabolite Pathway / Metabolic

Steps:
1. NADH + Dihydroxyacetone phosphate + Hydrogen Ion => NAD + Glycerol 3-phosphate; enzyme: Glycerol-3-phosphate dehydrogenase [NAD(+)], cytoplasmic (GPD1)
2. Heneicosanoyl-CoA + Glycerol 3-phosphate => Coenzyme A + LPA(21:0/0:0); enzyme: Glycerol-3-phosphate acyltransferase 1, mitochondrial (GPAM)
3. LPA(21:0/0:0) + Isotridecanoyl-CoA => Coenzyme A + PA(21:0/i-13:0); enzyme: 1-acyl-sn-glycerol-3-phosphate acyltransferase alpha (AGPAT1)
4. PA(21:0/i-13:0) + Water => Phosphate + DG(21:0/i-13:0/0:0); enzyme: Phosphatidate phosphatase LPIN1 (LPIN1)
5. Lauroyl-CoA + DG(21:0/i-13:0/0:0) => Coenzyme A + TG(21:0/i-13:0/12:0); enzyme: Diacylglycerol O-acyltransferase 1 (DGAT1)

Linked pathways:
Glycolysis via Dihydroxyacetone phosphate

Proteins:
Glycerol-3-phosphate acyltransferase 1, mitochondrial (GPAM, Q9HCL2); Glycerol-3-phosphate dehydrogenase [NAD(+)], cytoplasmic (GPD1, P21695); 1-acyl-sn-glycerol-3-phosphate acyltransferase alpha (AGPAT1, Q99943); Diacylglycerol O-acyltransferase 1 (DGAT1, O75907); Phosphatidate phosphatase LPIN1 (LPIN1, Q14693)

Metabolites:
Coenzyme A; DG(21:0/i-13:0/0:0); Dihydroxyacetone phosphate; Glycerol 3-phosphate; Heneicosanoyl-CoA; Hydrogen Ion; Isotridecanoyl-CoA; LPA(21:0/0:0); Lauroyl-CoA; NAD; NADH; PA(21:0/i-13:0); Phosphate; TG(21:0/i-13:0/12:0); Water

Description:
A triglyceride (TG, triacylglycerol, TAG, or triacylglyceride) is an ester derived from glycerol and three fatty acids. Triglycerides are the main constituents of body fat in humans and other animals, as well as vegetable fat. They are also present in the blood to enable the bidirectional transference of adipose fat and blood glucose from the liver, and are a major component of human skin oils. (Wikipedia) De novo biosynthesis of triglycerides is also known as the phosphatidic acid pathway, and it is mainly associated with the liver and adipose tissue. All membrane-localized enzymes are coloured dark green in the image. First, dihydroxyacetone phosphate (or glycerone phosphate) from glycolysis is used by the cytosolic enzyme glycerol-3-phosphate dehydrogenase [NAD(+)] to synthesize sn-glycerol 3-phosphate. Second, the mitochondrial outer membrane enzyme glycerol-3-phosphate acyltransferase esterifies an acyl-group to the sn-1 position of sn-glycerol 3-phosphate to form 1-acyl-sn-glycerol 3-phosphate (lysophosphatidic acid or LPA). The next three steps are localized to the endoplasmic reticulum membrane. The enzyme 1-acyl-sn-glycerol-3-phosphate acyltransferase converts LPA into phosphatidic acid (1,2-diacyl-sn-glycerol 3-phosphate) by esterifying an acyl-group to the sn-2 position of the glycerol backbone. Next, magnesium-dependent phosphatidate phosphatase catalyzes the conversion of phosphatidic acid into diacylglycerol. Last, the enzyme diacylglycerol O-acyltransferase synthesizes triacylglycerol from diacylglycerol and a fatty acyl-CoA.

References:
PMID 18238778, PMID 21873652, PMID 16214399, PMID 8944226, PMID 24549054, PMID 7772607, PMID 14702039, PMID 17974005